blankName (QuantitativeBiology/ai-hackathon-humangem): Beta oxidation of di-unsaturated fatty acids (n-6) (peroxisomal)
Organism: Homo sapiens
18 reactions and 9 genes.

1. MAR03323, EC 5.3.3.8
   (2E)-decenoyl-CoA ⇌ trans-3-decenoyl-CoA  (peroxisome)
   Genes: HADHA and EHHADH and ECI1 and ECI2

2. MAR02804, EC 1.3.99.13, 1.3.3.6
   FAD + linoleoyl-CoA ⇌ FADH2 + trans,cis,cis-2,9,12-octadecatrienoyl-CoA  (peroxisome)
   Genes: ACOX3 or ACOX1
   Evidence: PMID 10407780, 11356167, 8973539

3. MAR03302, EC 4.2.1.17
   H2O + trans,cis,cis-2,9,12-octadecatrienoyl-CoA → (3S)-3-hydroxylinoleoyl-CoA  (peroxisome)
   Genes: HADHA and EHHADH and ECI1 and ECI2
   Evidence: PMID 9920399, 10407780, 7923814, 9568246

4. MAR03304, EC 1.1.1.35, 1.1.1.211
   (3S)-3-hydroxylinoleoyl-CoA + NAD+ → 3-oxolinoleoyl-CoA + H+ + NADH  (peroxisome)
   Genes: ACAA1 and EHHADH and HSD17B4
   Evidence: PMID 7846063

5. MAR03305, EC 2.3.1.16
   3-oxolinoleoyl-CoA + CoA → acetyl-CoA + cis,cis-palmito-7,10-dienoyl-CoA  (peroxisome)
   Genes: ACAA1 and MYO5B
   Evidence: PMID 10407780, 9920399, 7923814, 9568246

6. MAR02808, EC 1.3.99.13, 1.3.3.6
   cis,cis-palmito-7,10-dienoyl-CoA + FAD ⇌ FADH2 + trans,cis,cis-2,7,10-hexadecatrienoyl-CoA  (peroxisome)
   Genes: ACOX3 or ACOX1
   Evidence: PMID 10407780, 11356167, 8973539

7. MAR03307, EC 4.2.1.17
   H2O + trans,cis,cis-2,7,10-hexadecatrienoyl-CoA → (3S)-3-hydroxy-cis,cis-palmito-7,10-dienoyl-CoA  (peroxisome)
   Genes: HADHA and EHHADH and ECI1 and ECI2
   Evidence: PMID 9920399, 9568246, 7923814, 10407780, 7775433, 10407780

8. MAR03309, EC 1.1.1.35, 1.1.1.211
   (3S)-3-hydroxy-cis,cis-palmito-7,10-dienoyl-CoA + NAD+ → 3-oxo-cis,cis-7,10-hexadecadienoyl-CoA + H+ + NADH  (peroxisome)
   Genes: ACAA1 and EHHADH and HSD17B4
   Evidence: PMID 10407780, 7775433

9. MAR03310, EC 2.3.1.16
   3-oxo-cis,cis-7,10-hexadecadienoyl-CoA + CoA → acetyl-CoA + cis,cis-myristo-5,8-dienoyl-CoA  (peroxisome)
   Genes: ACAA1 and MYO5B
   Evidence: PMID 10407780, 9568246, 7923814, 9920399, 7775433, 10407780

10. MAR02810, EC 1.3.99.13, 1.3.3.6
   cis,cis-myristo-5,8-dienoyl-CoA + FAD ⇌ FADH2 + trans-2-cis,cis-5,8-tetradecatrienoyl-CoA  (peroxisome)
   Genes: ACOX3 or ACOX1
   Evidence: PMID 10407780, 11356167, 8973539

11. MAR03312, EC 4.2.1.17
   H2O + trans-2-cis,cis-5,8-tetradecatrienoyl-CoA → 3(S)-hydroxy-(5Z,8Z)-tetradecadienoyl-CoA  (peroxisome)
   Genes: HADHA and EHHADH and ECI1 and ECI2
   Evidence: PMID 9920399, 10407780, 7923814, 9568246

12. MAR03314, EC 1.1.1.35, 1.1.1.211
   3(S)-hydroxy-(5Z,8Z)-tetradecadienoyl-CoA + NAD+ → 3-oxo-cis,cis-5,8-tetradecadienoyl-CoA + H+ + NADH  (peroxisome)
   Genes: ACAA1 and EHHADH and HSD17B4
   Evidence: PMID 11451959

13. MAR03315, EC 2.3.1.16
   3-oxo-cis,cis-5,8-tetradecadienoyl-CoA + CoA → acetyl-CoA + cis,cis-3,6-dodecadienoyl-CoA  (peroxisome)
   Genes: ACAA1 and MYO5B
   Evidence: PMID 10407780, 9920399, 7923814, 9568246

14. cis,cis-3,6-Dodecadienoyl-CoA delta3-cis-delta2-trans-isomerase, EC 5.3.3.8
   cis,cis-3,6-dodecadienoyl-CoA → trans,cis-lauro-2,6-dienoyl-CoA  (peroxisome)
   Genes: HADHA and EHHADH and ECI1 and ECI2
   Evidence: PMID 10407780

15. MAR03317, EC 4.2.1.17
   H2O + trans,cis-lauro-2,6-dienoyl-CoA → (3S)-3-hydroxydodec-cis-6-enoyl-CoA  (peroxisome)
   Genes: HADHA and EHHADH and ECI1 and ECI2
   Evidence: PMID 9920399, 10407780, 7923814, 9568246

16. MAR03319, EC 1.1.1.35, 1.1.1.211
   (3S)-3-hydroxydodec-cis-6-enoyl-CoA + NAD+ → 3-oxolaur-6-cis-enoyl-CoA + H+ + NADH  (peroxisome)
   Genes: ACAA1 and EHHADH and HSD17B4

17. MAR03320, EC 2.3.1.16
   3-oxolaur-6-cis-enoyl-CoA + CoA → 4-cis-decenoyl-CoA + acetyl-CoA  (peroxisome)
   Genes: ACAA1 and MYO5B
   Evidence: PMID 7923814, 9920399, 10407780, 9568246

18. MAR03321, EC 1.3.3.6
   4-cis-decenoyl-CoA → 2-trans-4-cis-decadienoyl-CoA + 2 H+  (peroxisome)
   Genes: ACOX3 or ACOX1
   Evidence: PMID 8973539, 10407780, 11356167